Cardiolipin Biosynthesis CL(15:0/a-17:0/a-21:0/25:0) (PW306391)

Organism: Mus musculus
Category: Metabolic
Propagated by homology from PW224420

Summary
Cardiolipin (CL) is an important component of the inner mitochondrial membrane where it constitutes about 20% of the total lipid composition. It is essential for the optimal function of numerous enzymes that are involved in mitochondrial energy metabolism (Wikipedia). Cardiolipin biosynthesis occurs mainly in the mitochondria, but there also exists an alternative synthesis route for CDP-diacylglycerol that takes place in the endoplasmic reticulum. This second route may supplement this pathway. All membrane-localized enzymes are coloured dark green in the image. First, dihydroxyacetone phosphate (or glycerone phosphate) from glycolysis is used by the cytosolic enzyme glycerol-3-phosphate dehydrogenase [NAD(+)] to synthesize sn-glycerol 3-phosphate. Second, the mitochondrial outer membrane enzyme glycerol-3-phosphate acyltransferase esterifies an acyl-group to the sn-1 position of sn-glycerol 3-phosphate to form 1-acyl-sn-glycerol 3-phosphate (lysophosphatidic acid or LPA). Third, the enzyme 1-acyl-sn-glycerol-3-phosphate acyltransferase converts LPA into phosphatidic acid (PA or 1,2-diacyl-sn-glycerol 3-phosphate) by esterifying an acyl-group to the sn-2 position of the glycerol backbone. PA is then transferred to the inner mitochondrial membrane to continue cardiolipin synthesis. Fourth, magnesium-dependent phosphatidate cytidylyltransferase catalyzes the conversion of PA into CDP-diacylglycerol. Fifth, CDP-diacylglycerol--glycerol-3-phosphate 3-phosphatidyltransferase synthesizes phosphatidylglycerophosphate (PGP). Sixth, phosphatidylglycerophosphatase and protein-tyrosine phosphatase dephosphorylates PGP to form phosphatidylglycerol (PG). Last, cardiolipin synthase catalyzes the synthesis of cardiolipin by transferring a phosphatidyl group from a second CDP-diacylglycerol to PG. It requires a divalent metal cation cofactor.

Reactions among these elements
1. Dihydroxyacetone phosphate + NADH => Glycerol 3-phosphate + NAD; catalyst: Glycerol-3-phosphate dehydrogenase [NAD(+)], cytoplasmic (Gpd1)
2. CDP-DG(15:0/15:0) + Glycerol 3-phosphate => PGP(15:0/15:0) + Cytidine monophosphate; catalyst: CDP-diacylglycerol--glycerol-3-phosphate 3-phosphatidyltransferase, mitochondrial

Proteins
Glycerol-3-phosphate dehydrogenase [NAD(+)], cytoplasmic (Gpd1, P13707); Glycerol-3-phosphate dehydrogenase [NAD(+)], cytoplasmic (Gpd1, Q5DTS5); 1-Acyl-sn-glycerol-3-phosphate acyltransferase epsilon (Agpat5, Q9D1E8); 1-acyl-sn-glycerol-3-phosphate acyltransferase epsilon (Agpat5, Q8CGN6); Phosphatidate cytidylyltransferase 2 (Cds2, Q99L43); Phosphatidate cytidylyltransferase 2 (Cds2, Q6NSU1); CDP-diacylglycerol--glycerol-3-phosphate 3-phosphatidyltransferase, mitochondrial (Pgs1, Q8BHF7); CDP-diacylglycerol--glycerol-3-phosphate 3-phosphatidyltransferase, mitochondrial (Pgs1, Q8R4R7); Phosphatidylglycerophosphatase and protein-tyrosine phosphatase 1 (Ptpmt1, Q66GT5); Phosphatidylglycerophosphatase and protein-tyrosine phosphatase 1 (Ptpmt1, Q9D622); Glycerol-3-phosphate acyltransferase; Cardiolipin synthase

Genes in the diagram
Gpam, Crls1

Metabolites
CDP-DG(15:0/15:0); Coenzyme A; Cytidine monophosphate; Cytidine triphosphate; Dihydroxyacetone phosphate; Glycerol 3-phosphate; Hydrogen Ion; LysoPA(15:0/0:0); NAD; NADH; Oleoyl-CoA; PA(15:0/15:0); PG(16:0/16:0); PGP(15:0/15:0); Phosphate; Pyrophosphate; Tetradecanoyl-CoA ; Water